AGORA2 Streptococcus agalactiae FSL S3 023: Methionine and cysteine metabolism
Organism: Streptococcus agalactiae FSL S3 023
24 reactions and 31 genes.

1. homoserine O-trans-acetylase, EC 2.3.1.31
   Acetyl-CoA + L-homoserine <=> O-Acetyl-L-homoserine + CoA  (cytosol)
   MetaNetX MNXR3046

2. O-Acetyl-L-homoserine acetate-lyase, EC 2.5.1.49
   O-Acetyl-L-homoserine + Reduced thioredoxin + thiosulfate(2-) <=> Acetate + H+ + L-homocysteine + Sulfite + Oxidized thioredoxin  (cytosol)
   MetaNetX MNXR93985

3. cysteine synthase (Thiosulfate), EC 2.5.1.47
   O-Acetyl-L-serine + Reduced thioredoxin + thiosulfate(2-) <=> Acetate + L-cysteine + H+ + Sulfite + Oxidized thioredoxin  (cytosol)
   Genes: SAG0036_RS117160
   MetaNetX MNXR82091

4. Cysteine Desulfhydrase, EC 4.4.1.1
   L-cysteine + H2O => Hydrogen sulfide + Ammonium + Pyruvate  (cytosol)
   Genes: WP_000568324.1 or SAG0036_RS114115
   MetaNetX MNXR82085

5. cysteine synthase, EC 2.5.1.47
   O-Acetyl-L-serine + Hydrogen sulfide => Acetate + L-cysteine + H+  (cytosol)
   Genes: 1154794.3.689_5.peg
   MetaNetX MNXR30965

6. 3-sulfolactate bisulfite-lyase
   3-Sulfolactate <=> H+ + Pyruvate + Sulfite  (cytosol)
   Genes: gloA or SAG0036_RS116415

7. 3-Mercaptopyruvate:Cyanide Sulfurtransferase, EC 2.8.1.2
   3-mercaptopyruvate + Sulfite => Pyruvate + thiosulfate(2-)  (cytosol)
   Genes: WP_000009965.1 or SAG0036_RS118295
   Rhea 21743; KEGG R03105

8. L-methionine-S-oxide reductase, reversible, EC 1.8.4.13, 1.8.4.14
   L-Methionine Sulfoxide + Reduced thioredoxin <=> H2O + L-methionine + Oxidized thioredoxin  (cytosol)
   Genes: SAG0036_RS116290
   MetaNetX MNXR83306

9. Methionine Adenosyltransferase, EC 2.5.1.6
   ATP + H2O + L-methionine => S-Adenosyl-L-methionine + phosphate + Diphosphate  (cytosol)
   Genes: SAG0036_RS113485 or SAG0036_RS112300
   Rhea 21083; KEGG R00177; MetaNetX MNXR101407

10. Methyltransferase, EC 2.1.1.-
   5 Methyltetrahydropteroyltri L glutamate + S-Adenosyl-L-homocysteine + H+ <=> S-Adenosyl-L-methionine + Tetrahydropteroyltri L glutamate  (cytosol)
   Genes: WP_000241559.1 or SAG0036_RS112445
   MetaNetX MNXR29256

11. S-adenosyl-L-methionine:S-adenosyl-L-methionine 3-amino-3-carboxypropyltransferase
   3 S-Adenosyl-L-methionine <=> 3 5-Methylthioadenosine + 4 H+ + Nicotianamine  (cytosol)
   Genes: SAG0036_RS117160

12. homocysteine S-methyltransferase, EC 2.1.1.10
   S-Adenosyl-L-methionine + L-homocysteine => S-Adenosyl-L-homocysteine + H+ + L-methionine  (cytosol)
   Genes: 1154794.3.1281.peg
   MetaNetX MNXR2929

13. Adenosylhomocysteinase, EC 3.3.1.1
   S-Adenosyl-L-homocysteine + H2O <=> Adenosine + L-homocysteine  (cytosol)
   Genes: WP_000158740.1 or SAG0036_RS115625 or WP_000128173.1
   MetaNetX MNXR578

14. Cystathionine Beta-Synthase, EC 4.2.1.22
   L-homocysteine + L-serine => L-cystathionine + H2O  (cytosol)
   Genes: 1154794.3.689_5.peg
   Rhea 10115; KEGG R01290; MetaNetX MNXR97019

15. cystathionine b-lyase, EC 4.4.1.8
   L-cystathionine + H2O => L-homocysteine + Ammonium + Pyruvate  (cytosol)
   Genes: 1154794.3.1317_18.peg
   MetaNetX MNXR93712

16. Homocysteine Methyltransferase, EC 2.1.1.10
   L-homocysteine + S-Methyl-L-methionine => H+ + 2 L-methionine  (cytosol)
   Genes: SAG0036_RS114265 or WP_000532341.1
   MetaNetX MNXR2930

17. 5-MethyltetrahydrofolateL-homocysteine S-methyltransferase, EC 2.1.1.13
   5-Methyltetrahydrofolate + L-homocysteine <=> H+ + L-methionine + 5,6,7,8-Tetrahydrofolate  (cytosol)
   MetaNetX MNXR3495

18. 5 methyltetrahydropteroyltriglutamate homocysteine S methyltransferase, EC 2.1.1.14
   5 Methyltetrahydropteroyltri L glutamate + L-homocysteine => L-methionine + Tetrahydropteroyltri L glutamate  (cytosol)
   Genes: 1154794.3.1672_18.peg
   MetaNetX MNXR7613

19. S-adenosylhomocysteine nucleosidase reversible, EC 3.2.2.9
   S-Adenosyl-L-homocysteine + H2O <=> Adenine + S-Ribosyl-L-homocysteine  (cytosol)
   Genes: SAG0036_RS116185 and SAG0036_RS116185
   MetaNetX MNXR579

20. S-ribosylhomocysteine cleavage enzyme, EC 4.4.1.21
   S-Ribosyl-L-homocysteine => 4,5-dihydroxy-2,3-pentanedione + L-homocysteine  (cytosol)
   Genes: WP_000159885.1 or SAG0036_RS117025
   MetaNetX MNXR4623

21. 3-Mercaptolactate:NAD+ Oxidoreductase, EC 1.1.1.27
   3-Mercaptolactate + NAD+ <=> H+ + 3-mercaptopyruvate + NADH  (cytosol)
   Genes: QOR44_RS04470 or WP_000197060.1 or SAG0036_RS110755 or SAG0036_RS113960
   MetaNetX MNXR69411

22. 3-Mercaptopyruvate Sulfurtransferase, EC 2.8.1.2
   hydrogen cyanide + 3-mercaptopyruvate => H+ + Pyruvate + thiocyanate  (cytosol)
   Genes: WP_000009965.1 or SAG0036_RS118295
   KEGG R03106; MetaNetX MNXR101422

23. Serine acetyltransferase (EC 2.3.1.30)
   Acetyl-CoA + L-serine => O-Acetyl-L-serine + CoA  (cytosol)
   Genes: 1154794.3.540_1.peg
   MetaNetX MNXR4808

24. L-Serine Ammonia-Lyase Ec:4.3.1.17
   L-serine => Ammonium + Pyruvate  (cytosol)
   Genes: SAG0036_RS119895 and SAG0036_RS119900
   MetaNetX MNXR84190

Genes: WP_000241559.1, SAG0036_RS112445, WP_000158740.1, SAG0036_RS115625, WP_000128173.1, SAG0036_RS116185, SAG0036_RS117160, WP_000568324.1, SAG0036_RS114115, 1154794.3.689_5.peg, 1154794.3.1317_18.peg, 1154794.3.1281.peg, SAG0036_RS114265, WP_000532341.1, WP_000009965.1, SAG0036_RS118295, QOR44_RS04470, WP_000197060.1, SAG0036_RS110755, SAG0036_RS113960, SAG0036_RS113485, SAG0036_RS112300, SAG0036_RS116290, 1154794.3.1672_18.peg, WP_000159885.1, SAG0036_RS117025, 1154794.3.540_1.peg, gloA, SAG0036_RS116415, SAG0036_RS119895, SAG0036_RS119900